Organism: Haemophilus influenzae PittGG
Category: Metabolite Pathway / Metabolic
Propagated by homology from SMP0002040

## Summary
Uracil is a pyrimidine nucleobase found in RNA, and can be used as a source of nitrogen for E. coli. There are at least three pathways through which uracil is degraded. This one begins with uracil, which originates from purine degradation. The putative monooxygenase enzyme rutA catalyzes the breakdown of uracil into peroxyaminoacrylate, using FMNH2 as a cofactor. Peroxyaminoacrylate is then broken down into both carbamic acid and 3-aminoacrylate following the addition of a water molecule by the putative isochorismatase family protein rutB. Carbamic acid can then spontaneously, with the addition of a hydrogen ion, split into an ammonium ion and a molecule of carbon dioxide. 3-aminoacrylate, on the other hand, is catalyzed by the UPF0076 protein rutC to form 2-aminoacrylic acid. This compound enters into a reaction catalyzed by protein rutD, which adds a water molecule and hydrogen ion and forms malonic semialdehyde with ammonium being a byproduct. Finally, the putative NADH dehydrogenase/NAD(P)H nitroreductase rutE complex converts malonic semialdehyde into hydroxypropionic acid, which is then used to form other necessary chemicals. The ammonium ions produced will be the important source of nitrogen for the bacteria.

Pathway: Uracil Degradation III (SMP0469877)